Cardiolipin Biosynthesis CL(14:0/15:0/17:0/i-17:0) (SMP0273794)

Organism: Mus musculus
Category: Metabolite Pathway / Metabolic

Summary:
Cardiolipin (CL) is an important component of the inner mitochondrial membrane where it constitutes about 20% of the total lipid composition. It is essential for the optimal function of numerous enzymes that are involved in mitochondrial energy metabolism (Wikipedia). Cardiolipin biosynthesis occurs mainly in the mitochondria, but there also exists an alternative synthesis route for CDP-diacylglycerol that takes place in the endoplasmic reticulum. This second route may supplement this pathway. All membrane-localized enzymes are coloured dark green in the image. First, dihydroxyacetone phosphate (or glycerone phosphate) from glycolysis is used by the cytosolic enzyme glycerol-3-phosphate dehydrogenase [NAD(+)] to synthesize sn-glycerol 3-phosphate. Second, the mitochondrial outer membrane enzyme glycerol-3-phosphate acyltransferase esterifies an acyl-group to the sn-1 position of sn-glycerol 3-phosphate to form 1-acyl-sn-glycerol 3-phosphate (lysophosphatidic acid or LPA). Third, the enzyme 1-acyl-sn-glycerol-3-phosphate acyltransferase converts LPA into phosphatidic acid (PA or 1,2-diacyl-sn-glycerol 3-phosphate) by esterifying an acyl-group to the sn-2 position of the glycerol backbone. PA is then transferred to the inner mitochondrial membrane to continue cardiolipin synthesis. Fourth, magnesium-dependent phosphatidate cytidylyltransferase catalyzes the conversion of PA into CDP-diacylglycerol. Fifth, CDP-diacylglycerol--glycerol-3-phosphate 3-phosphatidyltransferase synthesizes phosphatidylglycerophosphate (PGP). Sixth, phosphatidylglycerophosphatase and protein-tyrosine phosphatase dephosphorylates PGP to form phosphatidylglycerol (PG). Last, cardiolipin synthase catalyzes the synthesis of cardiolipin by transferring a phosphatidyl group from a second CDP-diacylglycerol to PG. It requires a divalent metal cation cofactor.

References:
PMID 3027100, PMID 3755721, PMID 3015943, PMID 1721057, PMID 16682971, PMID 16141072